Transport in an organism or community that the file does not name
Subsystem of SRR9205666.asm1 (Gibbons-Lab/2021_microbiome_course_data), a genome-scale metabolic model of an organism or community that the file does not name. It holds 142 reactions and 92 genes.
The model file names no subsystems; reactions are grouped by the subsystem or pathway that their identifiers have in BiGG, VMH, KEGG or MetaCyc, so a group may be only a fragment of its pathway.

reaction | equation | compartment | EC | gene rule | PMID
2 Phosphoglycolate transport inout via proton symport | 2-Phosphoglycolate [extracellular space] + H+ [extracellular space] <-> 2-Phosphoglycolate [cytosol] + H+ [cytosol] | several | - | - | -
3  AMP transport inout via proton symport | 3 AMP [extracellular space] + H+ [extracellular space] -> 3 AMP [cytosol] + H+ [cytosol] | several | - | - | -
3  CMP transport in via proton symport | 3 CMP [extracellular space] + H+ [extracellular space] -> 3 CMP [cytosol] + H+ [cytosol] | several | - | - | -
3 methylbutanoic acid transport H symport | 3 methylbutanoic acid [cytosol] + H+ [cytosol] <-> 3 methylbutanoic acid [extracellular space] + H+ [extracellular space] | several | - | - | -
3  UMP transport in via proton symport | 3 UMP [extracellular space] + H+ [extracellular space] -> 3 UMP [cytosol] + H+ [cytosol] | several | - | - | -
MNXR68734 | 4-Hydroxy-benzyl alcohol [extracellular space] <-> 4-Hydroxy-benzyl alcohol [cytosol] | several | - | - | -
Trans-4-Hydroxy-L-proline transport (transport mechanism unknown - evidence from biolog data) | Trans 4 Hydroxy L proline [extracellular space] <-> Trans 4 Hydroxy L proline [cytosol] | several | - | - | -
5-Dehydro-D-gluconate transport (transport mechanism unknown - evidence from biolog data) | 5-Dehydro-D-gluconate [extracellular space] <-> 5-Dehydro-D-gluconate [cytosol] | several | - | - | -
L-alanine transport via ABC system | L-Alanine [extracellular space] + ATP [cytosol] + H2O [cytosol] -> ADP [cytosol] + L-Alanine [cytosol] + H+ [cytosol] + Phosphate [cytosol] | several | - | k141_23_51 or k141_23_53 or k141_43_8 or k141_53_4 | -
L-arabinose transport via proton symport | L-Arabinose [extracellular space] + H+ [extracellular space] -> L-Arabinose [cytosol] + H+ [cytosol] | several | - | k141_18_120 or k141_96_90 | -
L asparagine reversible transport via proton symport | L-Asparagine [extracellular space] + H+ [extracellular space] -> L-Asparagine [cytosol] + H+ [cytosol] | several | - | k141_97_97 | -
L-aspartate transport via ABC system | L-Aspartate [extracellular space] + ATP [cytosol] + H2O [cytosol] -> ADP [cytosol] + L-Aspartate [cytosol] + H+ [cytosol] + Phosphate [cytosol] | several | 3.6.3.21 | k141_23_53 or k141_35_29 or k141_43_8 or k141_53_4 | -
L aspartate reversible transport via proton symport | L-Aspartate [extracellular space] + H+ [extracellular space] -> L-Aspartate [cytosol] + H+ [cytosol] | several | - | k141_97_97 | -
Biotin ABC transporter | ATP [cytosol] + Biotin [extracellular space] + H2O [cytosol] -> ADP [cytosol] + Biotin [cytosol] + H+ [cytosol] + Phosphate [cytosol] | several | - | k141_91_132 | -
Calcium efflux  via ABC system | ATP [cytosol] + Calcium [cytosol] + H2O [cytosol] -> ADP [cytosol] + Calcium [extracellular space] + H+ [cytosol] + Phosphate [cytosol] | several | 3.6.3.8 | k141_67_188 | -
Cadmium transport out via ABC system | ATP [cytosol] + Cadmium [cytosol] + H2O [cytosol] -> ADP [cytosol] + Cadmium [extracellular space] + H+ [cytosol] + Phosphate [cytosol] | several | 3.6.3.3, 3.6.3.46 | k141_105_97 or k141_91_101 | -
Choline sulfate transport in via ABC system | ATP [cytosol] + Choline sulfate [extracellular space] + H2O [cytosol] -> ADP [cytosol] + Choline sulfate [cytosol] + H+ [cytosol] + Phosphate [cytosol] | several | - | k141_43_131 | -
L-carnitine transport via ABC system | ATP [cytosol] + L-Carnitine [extracellular space] + H2O [cytosol] -> ADP [cytosol] + L-Carnitine [cytosol] + H+ [cytosol] + Phosphate [cytosol] | several | - | k141_43_131 | -
Chromate transport out via proton antiport | Chromate [cytosol] + H+ [extracellular space] -> Chromate [extracellular space] + H+ [cytosol] | several | - | k141_18_76 | -
L-cysteine transport via ABC system | ATP [cytosol] + L-Cysteine [extracellular space] + H2O [cytosol] -> ADP [cytosol] + L-Cysteine [cytosol] + H+ [cytosol] + Phosphate [cytosol] | several | 3.6.3.21 | k141_23_53 or k141_35_29 or k141_43_8 or k141_53_4 | -
Major Facilitator(MFS) TCDB:2.A.1.14.6 | Chloride [extracellular space] <-> Chloride [cytosol] | several | - | k141_18_109 | -
D-alanine transport via proton symport | D-Alanine [extracellular space] + H+ [extracellular space] -> D-Alanine [cytosol] + H+ [cytosol] | several | - | k141_53_62 | -
Dodecanoate transport via proton symport | Dodecanoate (n-C12:0) [periplasm] + H+ [periplasm] -> Dodecanoate (n-C12:0) [cytosol] + H+ [cytosol] | several | - | - | -
5-Deoxy-D-ribose transport by diffusion | 5'-deoxyribose [cytosol] -> 5'-deoxyribose [extracellular space] | several | - | - | -
D-serine transport via proton symport | H+ [extracellular space] + D-Serine [extracellular space] -> H+ [cytosol] + D-Serine [cytosol] | several | - | k141_53_62 | -
1-deoxy-d-xyluose transport | 1-deoxy-D-xylulose [extracellular space] <-> 1-deoxy-D-xylulose [periplasm] | several | - | - | -
Iron (II) transport via ABC system | ATP [cytosol] + Fe2+ [extracellular space] + H2O [cytosol] -> ADP [cytosol] + Fe2+ [cytosol] + H+ [cytosol] + Phosphate [cytosol] | several | - | k141_105_21 or k141_97_66 | -
Iron (III) transport via ABC system | ATP [cytosol] + Iron (Fe3+) [extracellular space] + H2O [cytosol] -> ADP [cytosol] + Iron (Fe3+) [cytosol] + H+ [cytosol] + Phosphate [cytosol] | several | 3.6.3.30 | k141_105_21 or k141_43_83 or k141_4_29 or k141_53_29 or k141_53_30 or k141_9_15 or (k141_105_21 and k141_53_30) or (k141_43_83 and k141_53_30) | -
Iron  III  dicitrate transport via ABC system | ATP [cytosol] + 2 Citrate [extracellular space] + Iron (Fe3+) [extracellular space] + H2O [cytosol] -> ADP [cytosol] + 2 Citrate [cytosol] + Iron (Fe3+) [cytosol] + H+ [cytosol] + Phosphate [cytosol] | several | - | k141_105_22 or k141_83_45 or k141_91_367 or k141_91_388 or k141_97_17 or (k141_105_22 and k141_83_45) or (k141_105_22 and k141_97_17) | -
D-fructose transport in via proton symport (periplasm) | D-Fructose [periplasm] + H+ [periplasm] -> D-Fructose [cytosol] + H+ [cytosol] | several | - | k141_34_26 | -
Galactarate transport in via proton symport | D Galactarate [extracellular space] + H+ [extracellular space] -> D Galactarate [cytosol] + H+ [cytosol] | several | - | k141_71_78 | -
Galactomannan transport via ABC system | ATP [cytosol] + Galactomannan(n=4 repeat units mannose, alpha-1,4 man) [extracellular space] + H2O [cytosol] -> ADP [cytosol] + Galactomannan(n=4 repeat units mannose, alpha-1,4 man) [cytosol] + H+ [cytosol] + Phosphate [cytosol] | several | - | k141_23_53 | -
Galactomannan transport via ABC system | ATP [cytosol] + Galactomannan(n=6 repeat units mannose, alpha-1,4 man) [extracellular space] + H2O [cytosol] -> ADP [cytosol] + Galactomannan(n=6 repeat units mannose, alpha-1,4 man) [cytosol] + H+ [cytosol] + Phosphate [cytosol] | several | - | k141_23_53 | -
Galactitol transport via PEP:Pyr PTS | Galactitol [extracellular space] + Phosphoenolpyruvate [cytosol] -> Galactitol 1-phosphate [cytosol] + Pyruvate [cytosol] | several | - | k141_71_80 | -
D-galacturonate transport via proton symport, reversible | D-Galacturonate [extracellular space] + H+ [extracellular space] -> D-Galacturonate [cytosol] + H+ [cytosol] | several | - | k141_71_78 | -
D galactose transport in via proton symport | D-Galactose [extracellular space] + H+ [extracellular space] -> D-Galactose [cytosol] + H+ [cytosol] | several | - | k141_91_222 or k141_96_90 | -
Glucomannan transport via ABC system | ATP [cytosol] + Glucomannan (n=4 repeat units, glc beta-1,4 man) [extracellular space] + H2O [cytosol] -> ADP [cytosol] + Glucomannan (n=4 repeat units, glc beta-1,4 man) [cytosol] + H+ [cytosol] + Phosphate [cytosol] | several | - | k141_23_53 | -
Glucomannan transport via ABC system | ATP [cytosol] + Glucomannan (n=6 repeat units, glc beta-1,4 man) [extracellular space] + H2O [cytosol] -> ADP [cytosol] + Glucomannan (n=6 repeat units, glc beta-1,4 man) [cytosol] + H+ [cytosol] + Phosphate [cytosol] | several | - | k141_23_53 | -
D-glucuronate transport via proton symport, reversible | D-Glucuronate [extracellular space] + H+ [extracellular space] -> D-Glucuronate [cytosol] + H+ [cytosol] | several | - | k141_71_78 | -
L-glutamine transport via ABC system | ATP [cytosol] + L-Glutamine [extracellular space] + H2O [cytosol] -> ADP [cytosol] + L-Glutamine [cytosol] + H+ [cytosol] + Phosphate [cytosol] | several | 3.6.3.21 | k141_102_35 or k141_23_53 or k141_35_29 or k141_43_8 or k141_53_4 or k141_91_344 | -
Glucan transport via ATP transporter | ATP [cytosol] + Beta-1,3/1,4-glucan (Barley, n=6, Glc beta1->3,4 Glc) [extracellular space] + H2O [cytosol] -> ADP [cytosol] + Beta-1,3/1,4-glucan (Barley, n=6, Glc beta1->3,4 Glc) [cytosol] + H+ [cytosol] + Phosphate [cytosol] | several | - | - | -
Glucan transport via ATP transporter | ATP [cytosol] + Beta-1,3/1,4-glucan (Barley, n=4, Glc beta1->3,4 Glc) [extracellular space] + H2O [cytosol] -> ADP [cytosol] + Beta-1,3/1,4-glucan (Barley, n=4, Glc beta1->3,4 Glc) [cytosol] + H+ [cytosol] + Phosphate [cytosol] | several | - | - | -
L-glutamate transport via ABC system | ATP [cytosol] + L-Glutamate [extracellular space] + H2O [cytosol] -> ADP [cytosol] + L-Glutamate [cytosol] + H+ [cytosol] + Phosphate [cytosol] | several | 3.6.3.21 | k141_23_53 or k141_35_29 or k141_43_39 or k141_43_8 or k141_53_4 | -
Glycine betaine transport via ABC system | ATP [cytosol] + Glycine betaine [extracellular space] + H2O [cytosol] -> ADP [cytosol] + Glycine betaine [cytosol] + H+ [cytosol] + Phosphate [cytosol] | several | - | k141_43_131 or (k141_43_130 and k141_43_131) or (k141_25_33 and k141_43_130 and k141_43_131) or (k141_43_129 and k141_43_130 and k141_43_131) | -
Glycine transport via ABC system | ATP [cytosol] + Glycine [periplasm] + H2O [cytosol] -> ADP [cytosol] + Glycine [cytosol] + H+ [cytosol] + Phosphate [cytosol] | several | - | k141_23_53 | -
Glutathione transport | ATP [cytosol] + Reduced glutathione [extracellular space] + H2O [cytosol] -> ADP [cytosol] + Reduced glutathione [cytosol] + H+ [cytosol] + Phosphate [cytosol] | several | - | k141_35_29 | -
H2s transport (diffusion) | Hydrogen sulfide [cytosol] <-> Hydrogen sulfide [extracellular space] | several | - | none (spontaneous) | -
Hexadecanoate transport via proton symport | H+ [periplasm] + Hexadecanoate (n-C16:0) [periplasm] -> H+ [cytosol] + Hexadecanoate (n-C16:0) [cytosol] | several | - | - | -
Heme transport via ABC system | ATP [cytosol] + H2O [cytosol] + Protoheme [extracellular space] -> ADP [cytosol] + H+ [cytosol] + Protoheme [cytosol] + Phosphate [cytosol] | several | 3.6.3.41 | k141_48_116 | -
Hexanesulfonate transport via ABC system | ATP [cytosol] + H2O [cytosol] + Hexanesulfonate [extracellular space] -> ADP [cytosol] + H+ [cytosol] + Hexanesulfonate [cytosol] + Phosphate [cytosol] | several | - | k141_91_344 | -
L-histidine transport via ABC system | ATP [cytosol] + H2O [cytosol] + L-Histidine [extracellular space] -> ADP [cytosol] + H+ [cytosol] + L-Histidine [cytosol] + Phosphate [cytosol] | several | 3.6.3.21 | k141_23_53 or k141_43_8 or k141_53_4 | -
Hydroxymethl pyrimidine phosphate ABC transport | 4-Amino-5-hydroxymethyl-2-methylpyrimidine [extracellular space] + ATP [cytosol] + H2O [cytosol] -> 4-Amino-5-hydroxymethyl-2-methylpyrimidine [cytosol] + ADP [cytosol] + H+ [cytosol] + Phosphate [cytosol] | several | - | k141_18_71 or k141_97_17 | -
Na+/succinate symporter | Sodium [extracellular space] + Succinate [extracellular space] -> Sodium [cytosol] + Succinate [cytosol] | several | - | k141_91_63 | -
Ydroxyphenylacetate transport in via proton symporter | 4-Hydroxyphenylacetate [extracellular space] + H+ [extracellular space] -> 4-Hydroxyphenylacetate [cytosol] + H+ [cytosol] | several | - | - | -
Indoleacetaldehyde transport  extracellular | Indole 3 acetaldehyde [cytosol] <-> Indole 3 acetaldehyde [extracellular space] | several | - | - | -
L-isoleucine transport via ABC system | ATP [cytosol] + H2O [cytosol] + L-Isoleucine [extracellular space] -> ADP [cytosol] + H+ [cytosol] + L-Isoleucine [cytosol] + Phosphate [cytosol] | several | - | k141_23_51 or k141_23_53 or k141_43_8 or k141_53_4 | -
Myo-Inositol transport (transport mechanism unknown - evidence from biolog data) | Myo-Inositol [extracellular space] <-> Myo-Inositol [cytosol] | several | - | - | -
Inositol transport in via proton symport | H+ [extracellular space] + Myo-Inositol [extracellular space] -> H+ [cytosol] + Myo-Inositol [cytosol] | several | - | k141_34_26 or k141_96_90 | -
Cysteate transport via ABC system | L-Cysteate [extracellular space] + ATP [cytosol] + H2O [cytosol] -> L-Cysteate [cytosol] + ADP [cytosol] + H+ [cytosol] + Phosphate [cytosol] | several | - | k141_91_344 | -
L-leucine transport via ABC system | ATP [cytosol] + H2O [cytosol] + L-Leucine [extracellular space] -> ADP [cytosol] + H+ [cytosol] + L-Leucine [cytosol] + Phosphate [cytosol] | several | - | k141_23_51 or k141_23_53 or k141_43_8 or k141_53_4 | -
L leucine reversible transport via proton symport | H+ [extracellular space] + L-Leucine [extracellular space] -> H+ [cytosol] + L-Leucine [cytosol] | several | - | k141_59_8 | -
Lipoate transport via proton symport | H+ [extracellular space] + Lipoate [extracellular space] -> H+ [cytosol] + Lipoate [cytosol] | several | - | k141_53_18 | -
Laminoribiose transport via ABC-transporter | ATP [cytosol] + H2O [cytosol] + Laminaribiose [extracellular space] -> ADP [cytosol] + H+ [cytosol] + Laminaribiose [cytosol] + Phosphate [cytosol] | several | - | - | -
MALTHPabc | ATP [cytosol] + H2O [cytosol] + Maltoheptaose [extracellular space] -> ADP [cytosol] + H+ [cytosol] + Maltoheptaose [cytosol] + Phosphate [cytosol] | several | - | - | -
D-Malate transport (transport mechanism unknown - evidence from biolog data) | D-Malate [extracellular space] <-> D-Malate [cytosol] | several | - | - | -
L malate reversible transport via proton symport | H+ [extracellular space] + L-Malate [extracellular space] -> H+ [cytosol] + L-Malate [cytosol] | several | - | k141_97_97 | -
Namalate symporter | L-Malate [extracellular space] + Sodium [extracellular space] -> L-Malate [cytosol] + Sodium [cytosol] | several | - | k141_91_63 | -
Mannotetraose transport via ABC transporter | ATP [cytosol] + H2O [cytosol] + Mannotetraose [extracellular space] -> ADP [cytosol] + H+ [cytosol] + Mannotetraose [cytosol] + Phosphate [cytosol] | several | - | - | -
L methionine R oxide transport via ABC system | ATP [cytosol] + H2O [cytosol] + L methionine R oxide [extracellular space] -> ADP [cytosol] + H+ [cytosol] + L methionine R oxide [cytosol] + Phosphate [cytosol] | several | - | k141_43_131 | -
L methionine S oxide transport via ABC system | ATP [cytosol] + H2O [cytosol] + L Methionine S oxide [extracellular space] -> ADP [cytosol] + H+ [cytosol] + L Methionine S oxide [cytosol] + Phosphate [cytosol] | several | - | k141_43_131 | -
L-methionine transport via ABC system | ATP [cytosol] + H2O [cytosol] + L-Methionine [extracellular space] -> ADP [cytosol] + H+ [cytosol] + L-Methionine [cytosol] + Phosphate [cytosol] | several | - | k141_23_53 or k141_43_131 or k141_43_39 or k141_43_8 or k141_53_4 or k141_60_37 | -
Na+/fumarate symporter | Fumarate [extracellular space] + Sodium [extracellular space] -> Fumarate [cytosol] + Sodium [cytosol] | several | - | k141_91_63 | -
Manganese transport via ABC system | ATP [cytosol] + H2O [cytosol] + Manganese [extracellular space] -> ADP [cytosol] + H+ [cytosol] + Manganese [cytosol] + Phosphate [cytosol] | several | 3.6.3.35 | k141_105_54 or k141_4_29 or (k141_4_29 and k141_59_37) | -
Manganese transport in via proton symport | H+ [extracellular space] + Manganese [extracellular space] -> H+ [cytosol] + Manganese [cytosol] | several | - | k141_91_403 | -
Methanesulfonate transport via ABC system | ATP [cytosol] + H2O [cytosol] + Methanesulfonate [extracellular space] -> ADP [cytosol] + H+ [cytosol] + Methanesulfonate [cytosol] + Phosphate [cytosol] | several | - | k141_91_344 | -
NADH: quinone oxidoreductas, NQR-type | 4 H+ [cytosol] + Sodium [cytosol] + NADH [cytosol] + Ubiquinone-8 [cytosol] -> 3 H+ [periplasm] + Sodium [periplasm] + NAD+ [cytosol] + Ubiquinol-8 [cytosol] | several | - | k141_61_64 and k141_61_65 and k141_61_66 and k141_61_68 | -
Potassium/sodium symport system (periplasm) | Potassium [periplasm] + Sodium [periplasm] -> Potassium [cytosol] + Sodium [cytosol] | several | - | k141_91_77 | -
Potassium transport via uniport (facilitated diffusion) | Potassium [extracellular space] <-> Potassium [cytosol] | several | - | k141_96_150 | -
NAKtr | Potassium [cytosol] + Sodium [extracellular space] -> Potassium [extracellular space] + Sodium [cytosol] | several | - | k141_40_28 | -
Potassium ABC transporter | ATP [cytosol] + H2O [cytosol] + Potassium [extracellular space] -> ADP [cytosol] + H+ [cytosol] + Potassium [cytosol] + Phosphate [cytosol] | several | 3.6.3.10, 3.6.3.12 | k141_23_31 or k141_43_135 or k141_43_136 or (k141_43_135 and k141_43_136) or (k141_43_135 and k141_43_136 and k141_43_137) | -
Sodium proton antiporter (H:NA is 2) | 2 H+ [extracellular space] + Sodium [cytosol] -> 2 H+ [cytosol] + Sodium [extracellular space] | several | - | k141_59_44 or k141_71_19 or (k141_102_68 and k141_59_44) or (k141_71_18 and k141_71_19) | -
Ammonia ireversible transport (periplasm) | H+ [periplasm] + Ammonium [periplasm] -> H+ [cytosol] + Ammonium [cytosol] | several | - | k141_97_106 | -
Octadecanoate transport via proton symport | H+ [periplasm] + Octadecanoate (n-C18:0) [periplasm] -> H+ [cytosol] + Octadecanoate (n-C18:0) [cytosol] | several | - | - | -
Octadecenoate transport via proton symport | H+ [periplasm] + Octadecenoate (n-C18:1) [periplasm] -> H+ [cytosol] + Octadecenoate (n-C18:1) [cytosol] | several | - | - | -
OXAt_1 | Oxalate [extracellular space] <-> Oxalate [cytosol] | several | - | - | -
PIMEtr | Pimelate [extracellular space] -> Pimelate [cytosol] | several | - | - | -
Phosphate transport via ABC system | ATP [cytosol] + H2O [cytosol] + Phosphate [extracellular space] -> ADP [cytosol] + H+ [cytosol] + 2 Phosphate [cytosol] | several | 3.6.3.27 | k141_25_121 or k141_25_122 or k141_25_123 or k141_91_365 or (k141_25_121 and k141_25_122) or (k141_25_121 and k141_25_123) or (k141_25_121 and k141_25_122 and k141_25_123) or (k141_25_121 and k141_25_123 and k141_25_124) or (k141_25_121 and k141_25_122 and k141_25_123 and k141_25_124) | -
Phosphate transport in/out via three Na+ symporter | 3 Sodium [extracellular space] + Phosphate [extracellular space] -> 3 Sodium [cytosol] + Phosphate [cytosol] | several | - | k141_67_38 | -
Inorganic diphosphatase (sodium translocation) | H2O [cytosol] + Sodium [cytosol] + Diphosphate [cytosol] -> H+ [cytosol] + Sodium [extracellular space] + 2 Phosphate [cytosol] | several | - | k141_26_51 | -
Propanoyl phosphate transport (transport mechanism unknown - evidence from biolog data) | Propanoyl phosphate [extracellular space] <-> Propanoyl phosphate [cytosol] | several | - | - | -
Diphosphate transport in via ABC system | ATP [cytosol] + H2O [cytosol] + Diphosphate [extracellular space] -> ADP [cytosol] + H+ [cytosol] + Phosphate [cytosol] + Diphosphate [cytosol] | several | - | k141_25_121 and k141_25_123 and k141_25_124 | -
Diphosphate transporter, | H+ [extracellular space] + Diphosphate [extracellular space] -> H+ [cytosol] + Diphosphate [cytosol] | several | - | k141_91_365 | -
L-proline transport via ABC system | ATP [cytosol] + H2O [cytosol] + L-Proline [extracellular space] -> ADP [cytosol] + H+ [cytosol] + Phosphate [cytosol] + L-Proline [cytosol] | several | - | k141_23_53 or k141_43_131 or k141_43_8 or k141_53_4 or k141_91_344 or (k141_43_130 and k141_43_131) or (k141_43_129 and k141_43_130 and k141_43_131) | -
Putrescine transport via ABC system | ATP [cytosol] + H2O [cytosol] + Putrescine [extracellular space] -> ADP [cytosol] + H+ [cytosol] + Phosphate [cytosol] + Putrescine [cytosol] | several | 3.6.3.31 | k141_91_344 or k141_9_15 or (k141_9_15 and k141_9_16 and k141_9_17) or (k141_9_15 and k141_9_17 and k141_9_18) or (k141_9_15 and k141_9_16 and k141_9_17 and k141_9_18) | -
Raffinose transport in via proton symport | H+ [extracellular space] + Raffinose [extracellular space] -> H+ [cytosol] + Raffinose [cytosol] | several | - | - | -
Riboflavin transport in via proton symport | H+ [extracellular space] + Riboflavin C17H20N4O6 [extracellular space] -> H+ [cytosol] + Riboflavin C17H20N4O6 [cytosol] | several | - | k141_91_132 | -
SALCt | Salicylate [extracellular space] <-> Salicylate [cytosol] | several | - | - | -
Siderophore Mediated Iron Acquisition: Staphyloferrin A transport via ABC | ATP [cytosol] + H2O [cytosol] + Iron bound extracellular staphyloferrin B [extracellular space] -> ADP [cytosol] + Fe2+ [cytosol] + H+ [cytosol] + Phosphate [cytosol] + Staphyloferrin B [cytosol] | several | - | k141_105_21 | -
STFRNBt | Staphyloferrin B [cytosol] -> Staphyloferrin B [extracellular space] | several | - | - | -
Siderophore Mediated Iron Acquisition: Staphyloferrin B transport via ABC | ATP [cytosol] + H2O [cytosol] + Iron bound extracellular staphyloferrin A [extracellular space] -> ADP [cytosol] + Fe2+ [cytosol] + H+ [cytosol] + Phosphate [cytosol] + Staphyloferrin A [cytosol] | several | - | k141_105_21 | -
Siderophore Mediated Iron Acquisition: Staphyloferrin A export | ATP [cytosol] + H2O [cytosol] + Staphyloferrin A [cytosol] -> ADP [cytosol] + H+ [cytosol] + Phosphate [cytosol] + Staphyloferrin A [extracellular space] | several | - | k141_105_21 | -
Sulfate transport in via proton symport | H+ [extracellular space] + Sulfate [extracellular space] -> H+ [cytosol] + Sulfate [cytosol] | several | - | k141_39_13 | -
Spermidine transport via ABC system | ATP [cytosol] + H2O [cytosol] + Spermidine [extracellular space] -> ADP [cytosol] + H+ [cytosol] + Phosphate [cytosol] + Spermidine [cytosol] | several | 3.6.3.31 | k141_9_15 or k141_9_17 or (k141_9_15 and k141_9_16 and k141_9_17) or (k141_9_15 and k141_9_17 and k141_9_18) | -
Sucrose ABC transporter (periplasm) | ATP [cytosol] + H2O [cytosol] + Sucrose [periplasm] -> ADP [cytosol] + H+ [cytosol] + Phosphate [cytosol] + Sucrose [cytosol] | several | - | k141_43_131 | -
Sulfate transport via ABC system | ATP [cytosol] + H2O [cytosol] + Sulfate [extracellular space] -> ADP [cytosol] + H+ [cytosol] + Phosphate [cytosol] + Sulfate [cytosol] | several | 3.6.3.25 | k141_23_53 or k141_39_13 or k141_60_60 | -
Sulfur diffusion | Sulfur [extracellular space] <-> Sulfur [cytosol] | several | - | none (spontaneous) | -
D-tartrate transport (transport mechanism unknown - evidence from biolog data) | D-tartrate [extracellular space] <-> D-tartrate [cytosol] | several | - | - | -
Taurine transport via ABC system | ATP [cytosol] + H2O [cytosol] + Taurine [extracellular space] -> ADP [cytosol] + H+ [cytosol] + Phosphate [cytosol] + Taurine [cytosol] | several | 3.6.3.36 | k141_83_45 or k141_91_344 | -
Thiamine transport via ABC system | ATP [cytosol] + H2O [cytosol] + Thiamin [extracellular space] -> ADP [cytosol] + H+ [cytosol] + Phosphate [cytosol] + Thiamin [cytosol] | several | - | k141_18_71 or k141_97_17 | -
Tetradecanoate transport via proton symport | H+ [periplasm] + Tetradecanoate (n-C14:0) [periplasm] -> H+ [cytosol] + Tetradecanoate (n-C14:0) [cytosol] | several | - | - | -
Urate permease | H+ [extracellular space] + Urate [extracellular space] -> H+ [cytosol] + Urate [cytosol] | several | - | k141_91_147 | -
Uracil transport in via proton symport | H+ [extracellular space] + Uracil [extracellular space] -> H+ [cytosol] + Uracil [cytosol] | several | - | k141_91_147 | -
L-valine transport via ABC system | ATP [cytosol] + H2O [cytosol] + L-Valine [extracellular space] -> ADP [cytosol] + H+ [cytosol] + Phosphate [cytosol] + L-Valine [cytosol] | several | - | k141_23_51 or k141_23_53 or k141_43_8 or k141_53_4 | -
L valine reversible transport via proton symport | H+ [extracellular space] + L-Valine [extracellular space] -> H+ [cytosol] + L-Valine [cytosol] | several | - | k141_59_8 | -
Xanthine transport in via proton symport | H+ [extracellular space] + Xanthine [extracellular space] -> H+ [cytosol] + Xanthine [cytosol] | several | - | k141_91_147 | -
Xylotriose ABC transport | ATP [cytosol] + H2O [cytosol] + Xylotriose [extracellular space] -> ADP [cytosol] + H+ [cytosol] + Phosphate [cytosol] + Xylotriose [cytosol] | several | - | - | -
Oligo-xylan ABC transport | ATP [cytosol] + H2O [cytosol] + Xylan (4 backbone units, 1 glcur side chain) [extracellular space] -> ADP [cytosol] + H+ [cytosol] + Phosphate [cytosol] + Xylan (4 backbone units, 1 glcur side chain) [cytosol] | several | - | - | -
Xylobiose ABC transport | ATP [cytosol] + H2O [cytosol] + Xylobiose [extracellular space] -> ADP [cytosol] + H+ [cytosol] + Phosphate [cytosol] + Xylobiose [cytosol] | several | - | - | -
D-xylose transport via ABC system | ATP [cytosol] + H2O [cytosol] + D-Xylose [extracellular space] -> ADP [cytosol] + H+ [cytosol] + Phosphate [cytosol] + D-Xylose [cytosol] | several | - | k141_43_69 | -
D-xylose transport in via proton symport | H+ [extracellular space] + D-Xylose [extracellular space] -> H+ [cytosol] + D-Xylose [cytosol] | several | - | k141_34_26 or k141_96_90 | -
Zinc transport via ABC system | ATP [cytosol] + H2O [cytosol] + Zinc [extracellular space] -> ADP [cytosol] + H+ [cytosol] + Phosphate [cytosol] + Zinc [cytosol] | several | 3.6.3.5 | k141_4_29 or k141_91_101 or (k141_43_83 and k141_59_37) or (k141_4_29 and k141_4_30) or (k141_4_29 and k141_59_37) | -
Facilitated diffusion | Folate [extracellular space] -> Folate [cytosol] | several | - | k141_91_132 | -
Acetoin transport via ABC system | R Acetoin [extracellular space] + ATP [cytosol] + H2O [cytosol] -> R Acetoin [cytosol] + ADP [cytosol] + H+ [cytosol] + Phosphate [cytosol] | several | - | k141_37_56 or (k141_43_39 and k141_50_72) | -
Acetoin efflux  via ABC system | R Acetoin [cytosol] + ATP [cytosol] + H2O [cytosol] -> R Acetoin [extracellular space] + ADP [cytosol] + H+ [cytosol] + Phosphate [cytosol] | several | - | k141_43_39 and k141_50_72 | -
Choline transport via ABC system | ATP [cytosol] + Choline [extracellular space] + H2O [cytosol] -> ADP [cytosol] + Choline [cytosol] + H+ [cytosol] + Phosphate [cytosol] | several | - | k141_43_131 or (k141_25_33 and k141_43_130 and k141_43_131) | -
T00114b | ATP [cytosol] + Choline [cytosol] + H2O [cytosol] -> ADP [cytosol] + Choline [extracellular space] + H+ [cytosol] + Phosphate [cytosol] | several | - | k141_43_131 | -
Cobalt (Co+2) transport via diffusion (extracellular to cytoplasm) | Co2+ [cytosol] <-> Co2+ [extracellular space] | several | - | k141_4_49 or k141_83_79 or k141_91_360 | -
Cobalt transport via ABC system | ATP [cytosol] + Co2+ [extracellular space] + H2O [cytosol] -> ADP [cytosol] + Co2+ [cytosol] + H+ [cytosol] + Phosphate [cytosol] | several | - | k141_48_116 or k141_50_72 or k141_91_409 or (k141_48_116 and k141_91_132) | -
Copper transport via ABC system | ATP [cytosol] + Copper [extracellular space] + H2O [cytosol] -> ADP [cytosol] + Copper [cytosol] + H+ [cytosol] + Phosphate [cytosol] | several | 3.6.3.4 | k141_105_97 | -
Copper export via ATPase | ATP [cytosol] + Copper [cytosol] + H2O [cytosol] -> ADP [cytosol] + Copper [extracellular space] + H+ [cytosol] + Phosphate [cytosol] | several | 3.6.3.4 | k141_105_97 | -
LACLt2 | L-Lactate [extracellular space] <-> L-Lactate [cytosol] | several | - | k141_91_370 | -
Malate HNa lactate antiporter | 2 H+ [extracellular space] + L-Lactate [cytosol] + L-Malate [extracellular space] + Sodium [cytosol] -> 2 H+ [cytosol] + L-Lactate [extracellular space] + L-Malate [cytosol] + Sodium [extracellular space] | several | - | k141_102_68 | -
D-methionine transport via ABC system | ATP [cytosol] + H2O [cytosol] + D-Methionine [extracellular space] -> ADP [cytosol] + H+ [cytosol] + D-Methionine [cytosol] + Phosphate [cytosol] | several | - | k141_43_131 or k141_43_39 or k141_60_37 or (k141_35_29 and k141_43_130) | -
Methionine antiporter | H+ [extracellular space] + D-Methionine [cytosol] -> H+ [cytosol] + D-Methionine [extracellular space] | several | - | k141_105_48 | -
Magnesium transport via ABC system | ATP [cytosol] + H2O [cytosol] + Magnesium [extracellular space] -> ADP [cytosol] + H+ [cytosol] + Magnesium [cytosol] + Phosphate [cytosol] | several | 3.6.3.2 | k141_83_79 | -
Magnesium transport in/out via permease (no H+) | Magnesium [cytosol] <-> Magnesium [extracellular space] | several | - | k141_4_49 or k141_59_75 or k141_61_53 or k141_83_79 or k141_91_360 | -
Molybdate transport via ABC system | ATP [cytosol] + H2O [cytosol] + Molybdate [extracellular space] -> ADP [cytosol] + H+ [cytosol] + Molybdate [cytosol] + Phosphate [cytosol] | several | 3.6.3.29 | k141_60_37 or k141_60_7 | -
T06232b | ATP [cytosol] + H2O [cytosol] + Molybdate [cytosol] -> ADP [cytosol] + H+ [cytosol] + Molybdate [extracellular space] + Phosphate [cytosol] | several | 3.6.3.29 | k141_60_37 | -
Nickel transport via ABC system | ATP [cytosol] + H2O [cytosol] + Nickel [extracellular space] -> ADP [cytosol] + H+ [cytosol] + Nickel [cytosol] + Phosphate [cytosol] | several | 3.6.3.24 | k141_23_34 or k141_35_29 | -
Nickel transport in/out via permease(noH+) | Nickel [cytosol] <-> Nickel [extracellular space] | several | - | k141_91_360 | -
D-ribose transport via ABC system | ATP [cytosol] + H2O [cytosol] + D-Ribose [extracellular space] -> ADP [cytosol] + H+ [cytosol] + Phosphate [cytosol] + D-Ribose [cytosol] | several | 3.6.3.17 | k141_43_69 or k141_67_116 or (k141_104_22 and k141_43_69) | -
D ribose transport out via ABC system | ATP [cytosol] + H2O [cytosol] + D-Ribose [cytosol] -> ADP [cytosol] + H+ [cytosol] + Phosphate [cytosol] + D-Ribose [extracellular space] | several | - | k141_67_116 | -